Sphingolipid metabolism in Escherichia coli KTE233
Subsystem of AGORA2 Escherichia coli KTE233, a genome-scale metabolic model of Escherichia coli KTE233, version 2.01. It holds 10 reactions and 7 genes.

reaction | equation | compartment | EC | gene rule | PMID
AGAGGCERH: N-Acetyl-D-galactosaminyl-(N-acetylneuraminyl)-D-galactosyl-D-glucosylceramide Hydrolase | N-Acetyl-D-galactosaminyl-1,4-beta-N-acetylneuraminyl-2,3-alpha-D- galactosyl-1,4-beta-D-glucosylceramide + H2O ⇌ N-acetylneuraminate + GA2 | cytosol | - | WP_000871462.1 | -
DGALGCH: (N-Acetylneuraminyl)-D-galactosyl-D-glucosylceramide hydrolase | beta-D-Galactosyl-1,4-beta-D-glucosylceramide + N-acetylneuraminate ⇌ alpha-N-acetylneuraminosyl-(2->3)-beta-D-galactosyl-(1->4)-beta-D-glucosylceramide(1-) + H2O | cytosol | - | WP_000871462.1 | -
BGBGCGH: beta-D-Galactosyl-1,4-beta-D-glucosylceramide galactohydrolase | beta-D-Galactosyl-1,4-beta-D-glucosylceramide + H2O ⇌ D-Galactose + D-glucosyl-N-acylsphingosine | cytosol | - | WP_001548225.1 or A191_RS08670 | -
BGSLGCGH: beta-D-Galactosyl-1,4-beta-D-glucosylceramide galactohydrolase | beta-D-Galactosyl-1,4-beta-D-glucosylceramide + H2O ⇌ beta D-Galactose + D-glucosyl-N-acylsphingosine | cytosol | - | A191_RS08670 or WP_001548225.1 | -
NEU21: Sialidase, Cytosol (Neu2) | N-acetylneuraminosyl-D-galactosyl-N-acetyl-D-galactosaminyl-(N-acetylneuraminosyl)-D-galactosyl-D-glucosylceramide dianion + H2O → N-acetylneuraminate + ganglioside GM1 | cytosol | - | WP_000871462.1 | -
SERPT: Serine C-Palmitoyltransferase | H+ + Palmitoyl-CoA (n-C16:0CoA) + L-serine → (2S)-1-hydroxy-3-oxooctadecan-2-aminium + CO2 + CoA | cytosol | 2.3.1.50 | WP_001547973.1 | -
r0788: S-Adenosyl-L-Methionine:Methylethanolamine Phosphate N-Methyltransferase | N-methylethanolaminium phosphate(1-) + S-Adenosyl-L-methionine ⇌ Phosphodimethylethanolamine + S-Adenosyl-L-homocysteine + 2 H+ | cytosol | 2.1.1.103 | WP_000139046.1 | -
r0789: S-Adenosyl-L-Methionine:Phosphodimethylethanolamine N-Methyltransferase | Phosphodimethylethanolamine + S-Adenosyl-L-methionine ⇌ S-Adenosyl-L-homocysteine + choline phosphate(1-) | cytosol | 2.1.1.103 | WP_000139046.1 | -
HMR_0795: Sphingomyelin Phosphodiesterase | H2O + sphingomyelin betaine → choline phosphate(1-) + N-acylsphingosine + H+ | cytosol | 3.1.4.12 | A191_RS11340 | -
SMS: Sphingomyelin Synthase (Homo Sapiens) | N-acylsphingosine + Phosphatidylcholine → diglyceride + sphingomyelin betaine | cytosol | - | WP_000461657.1 | -

Genes: WP_000871462.1, WP_001548225.1, A191_RS08670, A191_RS11340, WP_001547973.1, WP_000461657.1, WP_000139046.1